One subsystem of AGORA2 Bacillus subtilis BSn5, a genome-scale metabolic model of Bacillus subtilis BSn5, version 2.01: 18 reactions and 4 genes.

1. Hydrolysis of L-alanyl-L-aspartate, EC 3.4.11.23
   L-alanyl-L-aspartate + H2O ⇌ L-alanine + L-aspartate  (cytosol)
   Genes: (BSN5_RS12425 or BSN5_RS16030) or BSN5_RS06990 or BSN5_RS02750

2. Hydrolysis of L-alanyl-L-glutamine, EC 3.4.11.23
   L-alanyl-L-glutamine + H2O ⇌ L-alanine + L-glutamine  (cytosol)
   Genes: (BSN5_RS12425 or BSN5_RS16030) or BSN5_RS06990 or BSN5_RS02750

3. Hydrolysis of L-alanyl-L-glutamate, EC 3.4.11.23
   L-alanyl-L-glutamate + H2O ⇌ L-alanine + L-glutamate  (cytosol)
   Genes: (BSN5_RS16030 or BSN5_RS12425) or BSN5_RS06990 or BSN5_RS02750

4. Hydrolysis of L-alanylglycine, EC 3.4.11.23
   L-alanylglycine + H2O ⇌ L-alanine + Glycine  (cytosol)
   Genes: (BSN5_RS12425 or BSN5_RS16030) or BSN5_RS06990 or BSN5_RS02750

5. Hydrolysis of L-alanyl-L-histidine, EC 3.4.11.23
   L-alanyl-L-histidine + H2O ⇌ L-alanine + L-histidine  (cytosol)
   Genes: (BSN5_RS12425 or BSN5_RS16030) or BSN5_RS06990 or BSN5_RS02750

6. Hydrolysis of L-alanyl-L-leucine, EC 3.4.11.23
   L-alanyl-L-leucine + H2O ⇌ L-alanine + L-leucine  (cytosol)
   Genes: (BSN5_RS12425 or BSN5_RS16030) or BSN5_RS06990 or BSN5_RS02750

7. Hydrolysis of L-alanyl-L-threonine, EC 3.4.11.23
   L-alanyl-L-threonine + H2O ⇌ L-alanine + L-threonine  (cytosol)
   Genes: (BSN5_RS16030 or BSN5_RS12425) or BSN5_RS06990 or BSN5_RS02750

8. Hydrolysis of L-methionyl-L-alanine, EC 3.4.11.23
   H2O + L-methionyl-L-alanine ⇌ L-alanine + L-methionine  (cytosol)
   Genes: (BSN5_RS12425 or BSN5_RS16030) or BSN5_RS06990 or BSN5_RS02750

9. Hydrolysis of Glycyl-L-methionine, EC 3.4.11.23
   Glycyl-L-methionine + H2O ⇌ Glycine + L-methionine  (cytosol)
   Genes: (BSN5_RS12425 or BSN5_RS16030) or BSN5_RS06990 or BSN5_RS02750

10. Hydrolysis of Glycyl-L-asparagine, EC 3.4.11.23
   Glycyl-L-asparagine + H2O ⇌ L-asparagine + Glycine  (cytosol)
   Genes: (BSN5_RS16030 or BSN5_RS12425) or BSN5_RS06990 or BSN5_RS02750

11. Hydrolysis of Glycyl-L-aspartate, EC 3.4.11.23
   Glycyl-L-aspartate + H2O ⇌ L-aspartate + Glycine  (cytosol)
   Genes: (BSN5_RS12425 or BSN5_RS16030) or BSN5_RS06990 or BSN5_RS02750

12. Hydrolysis of Glycyl-L-glutamine, EC 3.4.11.23
   Glycyl-L-glutamine + H2O ⇌ L-glutamine + Glycine  (cytosol)
   Genes: (BSN5_RS12425 or BSN5_RS16030) or BSN5_RS06990 or BSN5_RS02750

13. Hydrolysis of Glycyl-L-glutamate, EC 3.4.11.23
   Glycyl-L-glutamate + H2O ⇌ L-glutamate + Glycine  (cytosol)
   Genes: (BSN5_RS16030 or BSN5_RS12425) or BSN5_RS06990 or BSN5_RS02750

14. Hydrolysis of Glycylleucine, EC 3.4.11.2
   Glycylleucine + H2O ⇌ Glycine + L-leucine  (cytosol)
   Genes: (BSN5_RS12425 or BSN5_RS16030) or BSN5_RS06990 or BSN5_RS02750

15. Hydrolysis of Glycylphenylalanine, EC 3.4.11.2
   Glycylphenylalanine + H2O ⇌ Glycine + L-phenylalanine  (cytosol)
   Genes: (BSN5_RS12425 or BSN5_RS16030) or BSN5_RS06990 or BSN5_RS02750

16. Hydrolysis of Prolylglycine, EC 3.4.13.18
   Glycylproline + H2O ⇌ Glycine + L-proline  (cytosol)
   Genes: (BSN5_RS16030 or BSN5_RS12425) or BSN5_RS06990 or BSN5_RS02750

17. Hydrolysis of Glycyl-L-tyrosine, EC 3.4.11.23
   Glycyl-L-tyrosine + H2O ⇌ Glycine + L-tyrosine  (cytosol)
   Genes: (BSN5_RS16030 or BSN5_RS12425) or BSN5_RS06990 or BSN5_RS02750

18. Gly-Cys aminopeptidase
   Gly-Cys + H2O → L-cysteine + Glycine  (cytosol)
   Genes: (BSN5_RS16030 or BSN5_RS12425) or BSN5_RS06990 or BSN5_RS02750

Genes: BSN5_RS12425, BSN5_RS16030, BSN5_RS06990, BSN5_RS02750

Subsystem: Peptide metabolism